Pathway: Glycerolipid metabolism - Borreliella garinii SZ
KEGG pathway bgs00561
Organism: Borreliella garinii SZ (Prokaryotes > Bacteria > Spirochaetota > Borreliella)
The steps and any description are KEGG's general ones. This genome's genes are matched to them by orthology.
Class: Metabolism > Lipid metabolism

[Reactions]
- sn-Glycerol 3-phosphate => 1-Acyl-sn-glycerol 3-phosphate. sn-Glycerol 3-phosphate + Acyl-CoA <=> 1-Acyl-sn-glycerol 3-phosphate + CoA (R00851, EC 2.3.1.15). Catalysed by glycerol-3-phosphate O-acyltransferase: X921_02675.
- 1-Acyl-sn-glycerol 3-phosphate => Phosphatidate. Phosphatidate + CoA <=> 1-Acyl-sn-glycerol 3-phosphate + Acyl-CoA (R02241, EC 2.3.1.51). Catalysed by 1-acyl-sn-glycerol-3-phosphate acyltransferase: X921_04125.
- Glycerol => sn-Glycerol 3-phosphate. ATP + Glycerol <=> ADP + sn-Glycerol 3-phosphate (R00847, EC 2.7.1.30). Catalysed by glycerol kinase: glpK (X921_03100).
- 1,2-Diacyl-sn-glycerol => 1,2-Diacyl-3-alpha-D-glucosyl-sn-glycerol. UDP-glucose + 1,2-Diacyl-sn-glycerol <=> UDP + 1,2-Diacyl-3-alpha-D-glucosyl-sn-glycerol (R10850, EC 2.4.1.337). Catalysed by 1,2-diacylglycerol 3-alpha-glucosyltransferase: X921_02005.
